One subsystem of tarmodel_candida (hongzhonglu/AlphaGEM), a genome-scale metabolic model of an organism or community that the file does not name: 13 reactions and 13 genes.
The model file names no subsystems; reactions are grouped by the subsystem or pathway that their identifiers have in BiGG, VMH, KEGG or MetaCyc, so a group may be only a fragment of its pathway.

1. acetyl-CoA C-acyltransferase (palmitoyl-CoA), EC 2.3.1.16
   3-oxooctadecanoyl-CoA + CoA -> acetyl-CoA + palmitoyl-CoA  (compartment p)
   Genes: Q5AJ90 or Q5AD21 or A0A1D8PRL6
   MetaNetX MNXR95204

2. carnitine O-acetyltransferase, EC 2.3.1.7
   (R)-carnitine + acetyl-CoA -> CoA + O-acetylcarnitine  (compartment p)
   Genes: Q5AMQ5
   KEGG R02396; MetaNetX MNXR96926

3. acyl-CoA oxidase (hexadecanoyl-CoA), EC 1.3.3.6
   oxygen + palmitoyl-CoA -> hydrogen peroxide + hexadec-2-enoyl-CoA  (compartment p)
   Genes: Q5AJD9 or Q5AJD6 or A0A1D8PQ67
   MetaNetX MNXR95367

4. peroxisomal acyl-CoA thioesterase, EC 3.1.2.2
   H2O + palmitoyl-CoA -> H+ + CoA + palmitate  (compartment p)
   Genes: A0A1D8PHK2 or Q59MF3 or Q59MF1 or A0A1D8PHJ4
   Evidence: PMID 10092594
   KEGG R01274; MetaNetX MNXR99131

5. acetyl-CoA C-acyltransferase (tetracosanoyl-CoA), EC 2.3.1.16
   3-oxohexacosanoyl-CoA + CoA -> tetracosanoyl-CoA + acetyl-CoA  (compartment p)
   Genes: Q5AJ90 or Q5AD21 or A0A1D8PRL6
   MetaNetX MNXR124343

6. acetyl-CoA C-acyltransferase (myristoyl-CoA), EC 2.3.1.16
   CoA + 3-oxopalmitoyl-CoA -> acetyl-CoA + myristoyl-CoA  (compartment p)
   Genes: Q5AJ90 or Q5AD21 or A0A1D8PRL6
   KEGG R03991; MetaNetX MNXR95203

7. acetyl-CoA C-acyltransferase (lauroyl-CoA), EC 2.3.1.16
   3-oxotetradecanoyl-CoA + CoA -> acetyl-CoA + lauroyl-CoA  (compartment p)
   Genes: Q5AJ90 or Q5AD21 or A0A1D8PRL6
   KEGG R03858; MetaNetX MNXR95201

8. acetyl-CoA C-acyltransferase (octanoyl-CoA), EC 2.3.1.16
   3-oxodecanoyl-CoA + CoA -> octanoyl-CoA + acetyl-CoA  (compartment p)
   Genes: Q5AJ90 or Q5AD21 or A0A1D8PRL6
   KEGG R03778; MetaNetX MNXR95198

9. carnitine O-acetyltransferase, EC 2.3.1.7
   CoA + O-acetylcarnitine -> (R)-carnitine + acetyl-CoA  (mitochondrion)
   Genes: Q5AMQ5
   KEGG R02396; MetaNetX MNXR96926

10. malonyl-CoA-ACP transacylase, EC 2.3.1.39
   ACP1 + malonyl-CoA <-> carboxyacetyl-ACP + CoA  (mitochondrion)
   Genes: Q5AHH7 and A0A1D8PT17
   Evidence: PMID 15387819
   KEGG R01626; MetaNetX MNXR101421

11. acetyl-CoA C-acyltransferase (butanoyl-CoA), EC 2.3.1.16
   3-oxohexanoyl-CoA + CoA -> acetyl-CoA + butanoyl-CoA  (compartment p)
   Genes: Q5AJ90 or Q5AD21 or A0A1D8PRL6
   Evidence: PMID 12697341

12. acetyl-CoA C-acyltransferase (hexanoyl-CoA), EC 2.3.1.16
   3-oxooctanoyl-CoA + CoA -> hexanoyl-CoA + acetyl-CoA  (compartment p)
   Genes: Q5AJ90 or Q5AD21 or A0A1D8PRL6
   Evidence: PMID 12697341

13. palmitoyl-CoA hydrolase, EC 3.1.2.-, 3.1.2.2
   H2O + trans-2,cis-9-octadecadienoyl-CoA -> H+ + (9Z,12Z)-octadecadienoate + CoA  (cytosol)
   KEGG R08177; MetaNetX MNXR99136
   Note: metabolites observed in metabolomics data (PR #156)

Genes: Q5AJ90, Q5AD21, A0A1D8PRL6, Q5AJD9, Q5AJD6, A0A1D8PQ67, Q5AMQ5, Q5AHH7, A0A1D8PT17, A0A1D8PHK2, Q59MF3, Q59MF1, A0A1D8PHJ4

Subsystem: Fatty Acid Metabolism